One subsystem of iYL1228 strain model KP12783, a genome-scale metabolic model of Klebsiella pneumoniae strain KP12783: 8 reactions and 13 genes.

1. Benzoate 1,2-dioxygenase, EC 1.14.12.10
   Benzoate + H+ + NADH + O2 => Cis-1,2-Dihydroxycyclohexa-3,5-diene-1-carboxylate + NAD+  (cytosol)
   Genes: KPN_01870 and KPN_01872 and KPN_01871

2. 1,2-dihydrodihydroxybenzoate dehydrogenase, EC 1.3.1.25
   Cis-1,2-Dihydroxycyclohexa-3,5-diene-1-carboxylate + NAD+ => Catechol + CO2 + NADH  (cytosol)
   Genes: KPN_01869

3. Catechol 1,2-dioxygenase;, EC 1.13.11.1
   Catechol + O2 => Cis,cis-Muconate + 2 H+  (cytosol)
   Genes: KPN_01873

4. Muconate cycloisomerase, EC 5.5.1.1
   Cis,cis-Muconate + H+ <=> Mucolactone  (cytosol)
   Genes: KPN_01875

5. Mucolactone isomerase, EC 5.3.3.4
   Mucolactone <=> 5-Oxo-4,5-dihydrofuran-2-acetate  (cytosol)
   Genes: KPN_01874

6. 3-oxoadipate enol-lactone hydrolase, EC 3.1.1.24
   5-Oxo-4,5-dihydrofuran-2-acetate + H2O => 3-Oxoadipate + H+  (cytosol)
   Genes: KPN_01542

7. 3-oxoadipate CoA-transferase, EC 2.8.3.6
   3-Oxoadipate + Succinyl-CoA => 3-Oxoadipyl-CoA + Succinate  (cytosol)
   Genes: KPN_01538 and KPN_01539

8. 3-oxoadipyl-CoA thiolase, EC 2.3.1.16, 2.3.1.174
   CoA + 3-Oxoadipyl-CoA => Acetyl-CoA + Succinyl-CoA  (cytosol)
   Genes: yqeF or KPN_01540 or KPN_02055

Genes: KPN_01538, KPN_01539, yqeF, KPN_01540, KPN_02055, KPN_01870, KPN_01872, KPN_01871, KPN_01869, KPN_01873, KPN_01875, KPN_01874, KPN_01542

Subsystem: Benzoate degradation